m9-EX_glcn_e:7.44Context_Model (extrevaro/e-merlin): Inorganic Ion Transport and Metabolism
Organism: Pseudomonas putida KT2440
35 reactions and 75 genes.
The model file names no subsystems; reactions are grouped by the subsystem or pathway that their identifiers have in BiGG, VMH, KEGG or MetaCyc, so a group may be only a fragment of its pathway.

reaction | equation | compartment | EC | gene rule | PMID
Calcium / sodium antiporter (1:1) | Calcium [cytosol] + Sodium [periplasm] <-> Calcium [periplasm] + Sodium [cytosol] | several | - | PP_0928 | -
Cadmium (Cd+2) ABC transporter (periplasm) | ATP C10H12N5O13P3 [cytosol] + Cadmium [cytosol] + H2O [cytosol] -> ADP C10H12N5O10P2 [cytosol] + Cadmium [periplasm] + H+ [cytosol] + Phosphate [cytosol] | several | 3.6.3.3, 3.6.3.46 | PP_5139 | -
FMNH2-dependent monooxygenase | Reduced FMN + Isethionic acid + O2 -> FMN C17H19N4O9P + Glycolaldehyde + H+ + H2O + Sulfite | cytosol | 1.14.14.5 | PP_0238 or PP_2765 or PP_3219 | -
FMNH2-dependent monooxygenase (methanesulfonate) | Reduced FMN + Methanesulfonate + O2 -> FMN C17H19N4O9P + Formaldehyde + H+ + H2O + Sulfite | cytosol | 1.14.14.34, 1.14.14.5, 1.14.14. | PP_0238 | -
FMNH2-dependent monooxygenase (ethanesulfonate) | Reduced FMN + Ethanesulfonate + O2 -> Acetaldehyde + FMN C17H19N4O9P + H+ + H2O + Sulfite | cytosol | - | PP_0238 | -
FMNH2-dependent monooxygenase (butanesulfonate) | Butanesulfonate + Reduced FMN + O2 -> Butanal C4H8O + FMN C17H19N4O9P + H+ + H2O + Sulfite | cytosol | 1.14.14.5 | PP_0238 | -
FMNH2-dependent monooxygenase (sulfoacetate) | Reduced FMN + O2 + Sulfoacetate -> FMN C17H19N4O9P + Glyoxylate + H+ + H2O + Sulfite | cytosol | - | PP_0238 | -
Iron transport from ferric-dicitrate via ABC system (periplasm) | ATP C10H12N5O13P3 [cytosol] + Fe(III)dicitrate [periplasm] + H2O [cytosol] -> ADP C10H12N5O10P2 [cytosol] + 2 Citrate [cytosol] + Iron (Fe3+) [cytosol] + H+ [cytosol] + Phosphate [cytosol] | several | - | (PP_2416 and PP_2417 and PP_2418) or (PP_2591 and PP_2592 and PP_2593) or (PP_2591 and PP_2592 and PP_2594) | -
Ferrichrome transport via ABC system (periplasm) | ATP C10H12N5O13P3 [cytosol] + Ferrichrome [periplasm] + H2O [cytosol] -> ADP C10H12N5O10P2 [cytosol] + Ferrichrome [cytosol] + H+ [cytosol] + Phosphate [cytosol] | several | 3.6.3.34 | (PP_2416 and PP_2417 and PP_2418) or (PP_2591 and PP_2592 and PP_2593) or (PP_2591 and PP_2592 and PP_2594) | -
Ferroxamine transport via ABC system (periplasm) | ATP C10H12N5O13P3 [cytosol] + Generic ferrioxamine-Fe-III [periplasm] + H2O [cytosol] -> ADP C10H12N5O10P2 [cytosol] + Generic ferrioxamine-Fe-III [cytosol] + H+ [cytosol] + Phosphate [cytosol] | several | - | (PP_2416 and PP_2417 and PP_2418) or (PP_2591 and PP_2592 and PP_2593) or (PP_2591 and PP_2592 and PP_2594) | -
Ferroxidase | 4 Fe2+ + 4 H+ + O2 -> 4 Iron (Fe3+) + 2 H2O | periplasm | 1.16.3.1 | PP_1082 or PP_2205 or PP_5380 | -
Iron (III) transport via ABC system (periplasm to cytoplasm) | ATP C10H12N5O13P3 [cytosol] + Iron (Fe3+) [periplasm] + H2O [cytosol] -> ADP C10H12N5O10P2 [cytosol] + Iron (Fe3+) [cytosol] + H+ [cytosol] + Phosphate [cytosol] | several | 3.6.3.30 | (PP_1078 and PP_4881 and PP_4882) or (PP_1078 and PP_5195 and PP_5196) | -
Magnesium (+2) transport in via diffusion | Magnesium [periplasm] -> Magnesium [cytosol] | several | - | PP_1843 or PP_4471 | -
Magnesium (Mg+2) ABC transporter (ubtake, periplasm) | ATP C10H12N5O13P3 [cytosol] + H2O [cytosol] + Magnesium [periplasm] -> ADP C10H12N5O10P2 [cytosol] + H+ [cytosol] + Magnesium [cytosol] + Phosphate [cytosol] | several | 3.6.3.2 | PP_2645 | -
Manganese Mn2 transport via ABC system periplasm | ATP C10H12N5O13P3 [cytosol] + H2O [cytosol] + Manganese [periplasm] -> ADP C10H12N5O10P2 [cytosol] + H+ [cytosol] + Manganese [cytosol] + Phosphate [cytosol] | several | 3.6.3.35 | PP_3801 and PP_3802 and PP_3803 | -
Sodium proton antiporter (H:NA is 1.5) (periplasm) | 3 H+ [periplasm] + 2 Sodium [cytosol] -> 3 H+ [cytosol] + 2 Sodium [periplasm] | several | - | PP_4031 | -
Sodium proton antiporter (H:NA is 2) (periplasm) | 2 H+ [periplasm] + Sodium [cytosol] -> 2 H+ [cytosol] + Sodium [periplasm] | several | - | PP_1132 or PP_3958 | -
Ammonia reversible transport (periplasm) | Ammonium [periplasm] <-> Ammonium [cytosol] | several | - | PP_2106 or PP_5233 | -
Nitrite transport in via proton symport, reversible (periplasm) | H+ [periplasm] + Nitrite [periplasm] <-> H+ [cytosol] + Nitrite [cytosol] | several | - | PP_1156 or PP_2092 | -
O2 transport via diffusion (periplasm) | O2 [periplasm] <-> O2 [cytosol] | several | - | PP_s0001 | -
Phosphate reversible transport via symport (periplasm) | H+ [periplasm] + Phosphate [periplasm] <-> H+ [cytosol] + Phosphate [cytosol] | several | - | PP_1373 or PP_4103 | -
Phosphate transport via ABC system (uptake, periplasm) | ATP C10H12N5O13P3 [cytosol] + H2O [cytosol] + Phosphate [periplasm] -> ADP C10H12N5O10P2 [cytosol] + H+ [cytosol] + 2 Phosphate [cytosol] | several | 3.6.3.27 | (PP_2656 and PP_2657 and PP_2658 and PP_2659) or (PP_5326 and PP_5327 and PP_5328 and PP_5329) | -
Sulfate transport in via proton symport (periplasm to cytoplasm) | H+ [periplasm] + Sulfate [periplasm] -> H+ [cytosol] + Sulfate [cytosol] | several | - | PP_0718 or PP_1407 | -
Arsenate reductase | Arsenate + 2 Reduced glutathione -> Arsenite + Oxidized glutathione + H2O | cytosol | 1.20.4.1 | PP_1645 or PP_1928 or PP_2716 | -
Chloride transport out via proton antiport (2:1) (periplasm) | 2 Chloride [periplasm] + H+ [cytosol] -> 2 Chloride [cytosol] + H+ [periplasm] | several | - | PP_3959 | -
Cobalt transport in via permease (no H+) | Co2+ [periplasm] -> Co2+ [cytosol] | several | - | PP_1843 or PP_2955 | -
Copper (Cu+2) ABC transporter (periplasm) | ATP C10H12N5O13P3 [cytosol] + Copper [cytosol] + H2O [cytosol] -> ADP C10H12N5O10P2 [cytosol] + Copper [periplasm] + H+ [cytosol] + Phosphate [cytosol] | several | 3.6.3, 3.6.3.4 | PP_0586 | -
Copper transport in via permease (no H+) | Copper [periplasm] -> Copper [cytosol] | several | - | - | -
Potassium transport in via proton symport (periplasm) | H+ [periplasm] + Potassium [periplasm] -> H+ [cytosol] + Potassium [cytosol] | several | - | PP_1200 or (PP_0065 and PP_3953) or (PP_0065 and PP_4507) | -
Potassium transport out via proton antiport (periplasm) | H+ [periplasm] + Potassium [cytosol] -> H+ [cytosol] + Potassium [periplasm] | several | - | PP_0713 or PP_3311 or PP_5066 or PP_5246 or (PP_2225 and PP_2226 and PP_2227 and PP_2228 and PP_2229 and PP_2230) | -
Nickel (+2) transport in via permease (no H+) | Nickel [periplasm] -> Nickel [cytosol] | several | - | PP_1843 | -
Nickle (Ni+2) ABC transporter (periplasm) | ATP C10H12N5O13P3 [cytosol] + H2O [cytosol] + Nickel [cytosol] -> ADP C10H12N5O10P2 [cytosol] + H+ [cytosol] + Nickel [periplasm] + Phosphate [cytosol] | several | 3.6.3.24 | PP_3345 or PP_3346 | -
Nickel transport via ABC system (uptake, periplasm) | ATP C10H12N5O13P3 [cytosol] + H2O [cytosol] + Nickel [periplasm] -> ADP C10H12N5O10P2 [cytosol] + H+ [cytosol] + Nickel [cytosol] + Phosphate [cytosol] | several | 3.6.3.24 | PP_2645 or (PP_3342 and PP_3343 and PP_3344 and PP_3345 and PP_3346) | -
Zinc (Zn+2) ABC transporter, efflux (periplasm) | ATP C10H12N5O13P3 [cytosol] + H2O [cytosol] + Zinc [cytosol] -> ADP C10H12N5O10P2 [cytosol] + H+ [cytosol] + Phosphate [cytosol] + Zinc [periplasm] | several | 3.6.3.5 | PP_0041 or PP_5139 | -
Zinc (Zn+2) transport via ABC system (periplasm) | ATP C10H12N5O13P3 [cytosol] + H2O [cytosol] + Zinc [periplasm] -> ADP C10H12N5O10P2 [cytosol] + H+ [cytosol] + Phosphate [cytosol] + Zinc [cytosol] | several | 3.6.3.5 | (PP_0117 and PP_0118 and PP_0120) or (PP_3801 and PP_3802 and PP_3803) | -